A KEGG organism pathway
Organism: Thermosynechococcus sp. TA-1 (Prokaryotes > Bacteria > Cyanobacteriota > Thermosynechococcus)
Derived from the reference map by orthology, which does not show that the pathway is active here.
Only part of this genome's gene assignments is listed here.

## Genes
  ligA (JW907_05590): DNA ligase (NAD+) [K01972; EC 6.5.1.2]
  polA (JW907_03195): DNA polymerase I [K02335; EC 2.7.7.7]
  uvrA (JW907_04345): excinuclease ABC subunit A [K03701]
  uvrB (JW907_09050): excinuclease ABC subunit B [K03702]
  uvrC (JW907_11350): excinuclease ABC subunit C [K03703]
  mfd (JW907_06000): transcription-repair coupling factor (superfamily II helicase) [K03723; EC 5.6.2.4]

This pathway is Nucleotide excision repair - Thermosynechococcus sp. TA-1.
KEGG pathway they03420
Class: Genetic Information Processing > Replication and repair

Nucleotide excision repair (NER) is a mechanism to recognize and repair bulky DNA damage caused by compounds, environmental carcinogens, and exposure to UV-light. In humans hereditary defects in the NER pathway are linked to at least three diseases: xeroderma pigmentosum (XP), Cockayne syndrome (CS), and trichothiodystrophy (TTD). The repair of damaged DNA involves at least 30 polypeptides within two different sub-pathways of NER known as transcription-coupled repair (TCR-NER) and global genome repair (GGR-NER). TCR refers to the expedited repair of lesions located in the actively transcribed strand of genes by RNA polymerase II (RNAP II). In GGR-NER the first step of damage recognition involves XPC-hHR23B complex together with XPE complex (in prokaryotes, uvrAB complex). The following steps of GGR-NER and TCR-NER are similar.
